Cardiolipin Biosynthesis CL(16:0/16:0/21:0/i-24:0) (SMP0663966)

Organism: Rattus norvegicus
Category: Metabolite Pathway / Metabolic
Propagated by homology from SMP0223451

Summary:
Cardiolipin (CL) is an important component of the inner mitochondrial membrane where it constitutes about 20% of the total lipid composition. It is essential for the optimal function of numerous enzymes that are involved in mitochondrial energy metabolism (Wikipedia). Cardiolipin biosynthesis occurs mainly in the mitochondria, but there also exists an alternative synthesis route for CDP-diacylglycerol that takes place in the endoplasmic reticulum. This second route may supplement this pathway. All membrane-localized enzymes are coloured dark green in the image. First, dihydroxyacetone phosphate (or glycerone phosphate) from glycolysis is used by the cytosolic enzyme glycerol-3-phosphate dehydrogenase [NAD(+)] to synthesize sn-glycerol 3-phosphate. Second, the mitochondrial outer membrane enzyme glycerol-3-phosphate acyltransferase esterifies an acyl-group to the sn-1 position of sn-glycerol 3-phosphate to form 1-acyl-sn-glycerol 3-phosphate (lysophosphatidic acid or LPA). Third, the enzyme 1-acyl-sn-glycerol-3-phosphate acyltransferase converts LPA into phosphatidic acid (PA or 1,2-diacyl-sn-glycerol 3-phosphate) by esterifying an acyl-group to the sn-2 position of the glycerol backbone. PA is then transferred to the inner mitochondrial membrane to continue cardiolipin synthesis. Fourth, magnesium-dependent phosphatidate cytidylyltransferase catalyzes the conversion of PA into CDP-diacylglycerol. Fifth, CDP-diacylglycerol--glycerol-3-phosphate 3-phosphatidyltransferase synthesizes phosphatidylglycerophosphate (PGP). Sixth, phosphatidylglycerophosphatase and protein-tyrosine phosphatase dephosphorylates PGP to form phosphatidylglycerol (PG). Last, cardiolipin synthase catalyzes the synthesis of cardiolipin by transferring a phosphatidyl group from a second CDP-diacylglycerol to PG. It requires a divalent metal cation cofactor.

References:
PMID 15057822, PMID 22673903, PMID 15489334, PMID 15632090